Pathway: Thiamine metabolism - Staphylococcus aureus subsp. aureus USA300_FPR3757 (CA-MRSA)
KEGG pathway saa00730
Organism: Staphylococcus aureus subsp. aureus USA300_FPR3757 (CA-MRSA) (Prokaryotes > Bacteria > Bacilli > Staphylococcus)
Genes are placed on KEGG's reference pathway by orthology. The organism may not use every step.
Class: Metabolism > Metabolism of cofactors and vitamins

## Thiamine salvage pathway, HMP/HET => TMP (module M00899, complete in this genome)
(1) 5-(2-Hydroxyethyl)-4-methylthiazole => 4-Methyl-5-(2-phosphooxyethyl)thiazole. ATP + 5-(2-Hydroxyethyl)-4-methylthiazole <=> ADP + 4-Methyl-5-(2-phosphooxyethyl)thiazole (R04448, EC 2.7.1.50). Catalysed by hydroxyethylthiazole kinase: thiM (SAUSA300_2048).
(2) New starting compound: 4-Amino-5-hydroxymethyl-2-methylpyrimidine => 4-Amino-2-methyl-5-(phosphooxymethyl)pyrimidine. ATP + 4-Amino-5-hydroxymethyl-2-methylpyrimidine <=> ADP + 4-Amino-2-methyl-5-(phosphooxymethyl)pyrimidine (R03471, EC 2.7.1.49). Catalysed by hydroxymethylpyrimidine/phosphomethylpyrimidine kinase: thiD (SAUSA300_2049).
(3) 4-Amino-2-methyl-5-(phosphooxymethyl)pyrimidine => 4-Amino-5-hydroxymethyl-2-methylpyrimidine diphosphate. ATP + 4-Amino-2-methyl-5-(phosphooxymethyl)pyrimidine <=> ADP + 4-Amino-5-hydroxymethyl-2-methylpyrimidine diphosphate (R04509, EC 2.7.4.7). Catalysed by hydroxymethylpyrimidine/phosphomethylpyrimidine kinase: thiD.
(4) 4-Amino-5-hydroxymethyl-2-methylpyrimidine diphosphate + 4-Methyl-5-(2-phosphooxyethyl)thiazole => Thiamin monophosphate. 4-Amino-5-hydroxymethyl-2-methylpyrimidine diphosphate + 4-Methyl-5-(2-phosphooxyethyl)thiazole <=> Diphosphate + Thiamin monophosphate (R03223, EC 2.5.1.3). Catalysed by thiamine-phosphate pyrophosphorylase: thiE (SAUSA300_2047).

## Further reactions
  Adenylyl-[sulfur-carrier protein] => Thiocarboxy-[sulfur-carrier protein]. [Enzyme]-S-sulfanylcysteine + Adenylyl-[sulfur-carrier protein] + Reduced acceptor <=> AMP + Thiocarboxy-[sulfur-carrier protein] + [Enzyme]-cysteine + Acceptor (R07461, EC 2.8.1.4). Catalysed by tRNA uracil 4-sulfurtransferase: thiI (SAUSA300_1661).
  4-Amino-5-hydroxymethyl-2-methylpyrimidine diphosphate + 2-(2-Carboxy-4-methylthiazol-5-yl)ethyl phosphate => Thiamin monophosphate. 4-Amino-5-hydroxymethyl-2-methylpyrimidine diphosphate + 2-(2-Carboxy-4-methylthiazol-5-yl)ethyl phosphate <=> Thiamin monophosphate + Diphosphate + CO2 (R10712, EC 2.5.1.3). Catalysed by thiamine-phosphate pyrophosphorylase: thiE.
  Thiamin monophosphate => Thiamine. Thiamin monophosphate + H2O <=> Thiamine + Orthophosphate (R02135, EC 3.1.3.1, 3.1.3.100). Catalysed by alkaline phosphatase: phoB (SAUSA300_2561); ribosome biogenesis GTPase / thiamine phosphate phosphatase: rsgA (SAUSA300_1114).
  Thiamine => Thiamin diphosphate. ATP + Thiamine <=> AMP + Thiamin diphosphate (R00619, EC 2.7.6.2). Catalysed by thiamine pyrophosphokinase: SAUSA300_1116.
  Thiamin diphosphate => Thiamin monophosphate. Thiamin diphosphate + H2O <=> Thiamin monophosphate + Orthophosphate (R00615, EC 3.6.1.-). Catalysed by ribosome biogenesis GTPase / thiamine phosphate phosphatase: rsgA.
  Thiamin diphosphate => Thiamin triphosphate. Thiamin diphosphate + ADP <=> Thiamin triphosphate + AMP (R11319, EC 2.7.4.3). Catalysed by adenylate kinase: adk (SAUSA300_2183).
  Thiamine => 4-Amino-5-hydroxymethyl-2-methylpyrimidine + 5-(2-Hydroxyethyl)-4-methylthiazole. Thiamine + H2O <=> 4-Amino-5-hydroxymethyl-2-methylpyrimidine + 5-(2-Hydroxyethyl)-4-methylthiazole + H+ (R02133, EC 3.5.99.2). Catalysed by thiaminase (transcriptional activator TenA): SAUSA300_2050.
  4-Amino-5-aminomethyl-2-methylpyrimidine => 4-Amino-5-hydroxymethyl-2-methylpyrimidine. 4-Amino-5-aminomethyl-2-methylpyrimidine + H2O <=> 4-Amino-5-hydroxymethyl-2-methylpyrimidine + Ammonia (R09993, EC 3.5.99.2). Catalysed by thiaminase (transcriptional activator TenA): SAUSA300_2050.
  [Enzyme]-cysteine + L-Cysteine => [Enzyme]-S-sulfanylcysteine. [Enzyme]-cysteine + L-Cysteine <=> [Enzyme]-S-sulfanylcysteine + L-Alanine (R07460, EC 2.8.1.7). Catalysed by cysteine desulfurase: SAUSA300_1662, SAUSA300_1579.

## Modules complete in this genome
  Thiamine salvage pathway, HMP/HET => TMP (M00899)
